Protein export - Serratia sp. B1
KEGG pathway serb03060
Organism: Serratia sp. B1 (Prokaryotes > Bacteria > Enterobacteria > Serratia)
Derived from the reference map by orthology, which does not show that the pathway is active here.
Only part of this genome's gene assignments is listed here.
Class: Genetic Information Processing > Folding, sorting and degradation

[Genes]
  secB (QEP77_23545): (GenBank) protein-export chaperone SecB [K03071]
  secD (QEP77_17970): (GenBank) protein translocase subunit SecD [K03072]
  secE (QEP77_21805): (GenBank) preprotein translocase subunit SecE [K03073]
  secF (QEP77_17965): (GenBank) protein translocase subunit SecF [K03074]
  secG (QEP77_20980): (GenBank) preprotein translocase subunit SecG [K03075]
  secY (QEP77_24960): (GenBank) preprotein translocase subunit SecY [K03076]
  lepB (QEP77_03565): signal peptidase I [K03100; EC 3.4.21.89]
  lspA (QEP77_19690): signal peptidase II [K03101; EC 3.4.23.36]
  ffh (QEP77_18910): (GenBank) signal recognition particle protein [K03106; EC 3.6.5.4]
  ftsY (QEP77_22115): (GenBank) signal recognition particle-docking protein FtsY [K03110]
  tatA (QEP77_21960): (GenBank) Sec-independent protein translocase subunit TatA [K03116]
  tatB (QEP77_21955): (GenBank) Sec-independent protein translocase protein TatB [K03117]
  tatC (QEP77_21950): (GenBank) Sec-independent protein translocase subunit TatC [K03118]
  yajC (QEP77_17975): (GenBank) preprotein translocase subunit YajC [K03210]
  yidC (QEP77_22980): (GenBank) membrane protein insertase YidC [K03217]
  tatA (QEP77_16790): (GenBank) Sec-independent protein translocase subunit TatA [K03425]
